Pseudomonas aeruginosa UCBPP-PA14 MUC5AC (ccomee/python-file): Streptomycin biosynthesis
Organism: Pseudomonas aeruginosa UCBPP-PA14
3 reactions and 3 genes.

reaction | equation | compartment | EC | gene rule | PMID
DTDPglucose 4,6-dehydratase | dTDPglucose => H2O + dTDP-4-oxo-6-deoxy-D-glucose | cytosol | 4.2.1.46 | rmlB [PA14_68170] | -
DTDP-4-dehydrorhamnose 3,5-epimerase | dTDP-4-oxo-6-deoxy-D-glucose => dTDP-4-oxo-L-rhamnose | cytosol | 5.1.3.13 | rmlC [PA14_68210] | -
DTDP-4-dehydrorhamnose reductase | NADPH + H+ + dTDP-4-oxo-L-rhamnose => NADP + dTDP-rhamnose | cytosol | 1.1.1.133 | rmlD [PA14_68190] | -